Cardiolipin Biosynthesis CL(20:3(11Z,14Z,17Z)/18:4(6Z,9Z,12Z,15Z)/14:0/22:5(4Z,7Z,10Z,13Z,16Z)) (SMP0326246)

Organism: Mus musculus
Category: Metabolite Pathway / Metabolic

Summary:
Cardiolipin (CL) is an important component of the inner mitochondrial membrane where it constitutes about 20% of the total lipid composition. It is essential for the optimal function of numerous enzymes that are involved in mitochondrial energy metabolism (Wikipedia). Cardiolipin biosynthesis occurs mainly in the mitochondria, but there also exists an alternative synthesis route for CDP-diacylglycerol that takes place in the endoplasmic reticulum. This second route may supplement this pathway. All membrane-localized enzymes are coloured dark green in the image. First, dihydroxyacetone phosphate (or glycerone phosphate) from glycolysis is used by the cytosolic enzyme glycerol-3-phosphate dehydrogenase [NAD(+)] to synthesize sn-glycerol 3-phosphate. Second, the mitochondrial outer membrane enzyme glycerol-3-phosphate acyltransferase esterifies an acyl-group to the sn-1 position of sn-glycerol 3-phosphate to form 1-acyl-sn-glycerol 3-phosphate (lysophosphatidic acid or LPA). Third, the enzyme 1-acyl-sn-glycerol-3-phosphate acyltransferase converts LPA into phosphatidic acid (PA or 1,2-diacyl-sn-glycerol 3-phosphate) by esterifying an acyl-group to the sn-2 position of the glycerol backbone. PA is then transferred to the inner mitochondrial membrane to continue cardiolipin synthesis. Fourth, magnesium-dependent phosphatidate cytidylyltransferase catalyzes the conversion of PA into CDP-diacylglycerol. Fifth, CDP-diacylglycerol--glycerol-3-phosphate 3-phosphatidyltransferase synthesizes phosphatidylglycerophosphate (PGP). Sixth, phosphatidylglycerophosphatase and protein-tyrosine phosphatase dephosphorylates PGP to form phosphatidylglycerol (PG). Last, cardiolipin synthase catalyzes the synthesis of cardiolipin by transferring a phosphatidyl group from a second CDP-diacylglycerol to PG. It requires a divalent metal cation cofactor.

Reactions among these elements:
1. Dihydroxyacetone phosphate + NADH => Glycerol 3-phosphate + NAD; enzyme: Glycerol-3-phosphate dehydrogenase [NAD(+)], cytoplasmic (Gpd1)

Proteins:
Glycerol-3-phosphate dehydrogenase [NAD(+)], cytoplasmic (Gpd1, P13707); Glycerol-3-phosphate dehydrogenase [NAD(+)], cytoplasmic (Gpd1, Q5DTS5); 1-Acyl-sn-glycerol-3-phosphate acyltransferase epsilon (Agpat5, Q9D1E8); 1-acyl-sn-glycerol-3-phosphate acyltransferase epsilon (Agpat5, Q8CGN6); Phosphatidate cytidylyltransferase 2 (Cds2, Q99L43); Phosphatidate cytidylyltransferase 2 (Cds2, Q6NSU1); CDP-diacylglycerol--glycerol-3-phosphate 3-phosphatidyltransferase, mitochondrial (Pgs1, Q8BHF7); CDP-diacylglycerol--glycerol-3-phosphate 3-phosphatidyltransferase, mitochondrial (Pgs1, Q8R4R7); Phosphatidylglycerophosphatase and protein-tyrosine phosphatase 1 (Ptpmt1, Q66GT5); Phosphatidylglycerophosphatase and protein-tyrosine phosphatase 1 (Ptpmt1, Q9D622); Glycerol-3-phosphate acyltransferase; Cardiolipin synthase

Genes in the diagram:
Gpam, Crls1

Metabolites:
Coenzyme A; Cytidine monophosphate; Cytidine triphosphate; Dihydroxyacetone phosphate; Eicosatrienoyl-CoA; Glycerol 3-phosphate; Hydrogen Ion; NAD; NADH; PG(16:0/16:0); Phosphate; Pyrophosphate; Stearidonoyl-CoA; Water

References:
PMID 3027100, PMID 3755721, PMID 3015943, PMID 1721057, PMID 16682971, PMID 16141072